De Novo Triacylglycerol Biosynthesis TG(16:0/22:0/18:3(9Z,12Z,15Z)) (SMP0151862)

Organism: Bos taurus
Category: Metabolite Pathway / Metabolic
Propagated by homology from SMP0017733

Description:
A triglyceride (TG, triacylglycerol, TAG, or triacylglyceride) is an ester derived from glycerol and three fatty acids. Triglycerides are the main constituents of body fat in humans and other animals, as well as vegetable fat. They are also present in the blood to enable the bidirectional transference of adipose fat and blood glucose from the liver, and are a major component of human skin oils. (Wikipedia) De novo biosynthesis of triglycerides is also known as the phosphatidic acid pathway, and it is mainly associated with the liver and adipose tissue. All membrane-localized enzymes are coloured dark green in the image. First, dihydroxyacetone phosphate (or glycerone phosphate) from glycolysis is used by the cytosolic enzyme glycerol-3-phosphate dehydrogenase [NAD(+)] to synthesize sn-glycerol 3-phosphate. Second, the mitochondrial outer membrane enzyme glycerol-3-phosphate acyltransferase esterifies an acyl-group to the sn-1 position of sn-glycerol 3-phosphate to form 1-acyl-sn-glycerol 3-phosphate (lysophosphatidic acid or LPA). The next three steps are localized to the endoplasmic reticulum membrane. The enzyme 1-acyl-sn-glycerol-3-phosphate acyltransferase converts LPA into phosphatidic acid (1,2-diacyl-sn-glycerol 3-phosphate) by esterifying an acyl-group to the sn-2 position of the glycerol backbone. Next, magnesium-dependent phosphatidate phosphatase catalyzes the conversion of phosphatidic acid into diacylglycerol. Last, the enzyme diacylglycerol O-acyltransferase synthesizes triacylglycerol from diacylglycerol and a fatty acyl-CoA.

Reactions among these elements:
1. Dihydroxyacetone phosphate + NADH => Glycerol 3-phosphate + NAD; catalyst: Glycerol-3-phosphate dehydrogenase [NAD(+)], cytoplasmic (GPD1)
2. LysoPA(16:0/0:0) + Docosanoyl-CoA => Coenzyme A + PA(16:0/22:0); catalyst: 1-Acyl-sn-glycerol-3-phosphate acyltransferase (AGPAT1)
3. PA(16:0/22:0) + Water => DG(16:0/22:0/0:0) + Phosphate; catalyst: Phosphatidate phosphatase
4. DG(16:0/22:0/0:0) + α-Linolenoyl-CoA => TG(16:0/22:0/18:3(9Z,12Z,15Z)) + Coenzyme A; catalyst: Diacylglycerol O-acyltransferase

Proteins:
Glycerol-3-phosphate dehydrogenase [NAD(+)], cytoplasmic (GPD1, Q5EA88)

Metabolites:
Coenzyme A; DG(16:0/22:0/0:0); Dihydroxyacetone phosphate; Docosanoyl-CoA; Glycerol 3-phosphate; Hydrogen Ion; LysoPA(16:0/0:0); NAD; NADH; PA(16:0/22:0); Phosphate; TG(16:0/22:0/18:3(9Z,12Z,15Z)); Water; α-Linolenoyl-CoA

References:
PMID 16305752, PMID 16276094, PMID 11860120, PMID 19393038, PMID 11827942, PMID 12077321